Gut microbiome atlas model msp_0376, a genome-scale metabolic model of [Bacteroides] pectinophilus (metagenomic species pangenome msp_0376): subsystems with one or two reactions
The model file names no subsystems; reactions are grouped by the subsystem or pathway that their identifiers have in BiGG, VMH, KEGG or MetaCyc, so a group may be only a fragment of its pathway.

(aminomethyl)phosphonate degradation
- H2O + PPi => 2 Phosphate + 2 H+ in the cytosol. Pyrophosphate phosphohydrolase (EC 3.6.1.1), no gene assigned.

nylon-6 oligomer degradation
- H2O + N-(6-Aminohexanoyl)-6-aminohexanoate <=> 2 Epsilcapramine in the cytosol. N-(6-Aminohexanoyl)-6-aminohexanoate amidohydrolase (EC 3.5.1.46), no gene assigned.

pyruvate fermentation to acetate and lactate I
- NAD + CoA + Pyruvate => NADH + CO2 + Acetyl-CoA in the cytosol. pyruvate:NAD+ 2-oxidoreductase (CoA-acetylating) (EC 1.2.4.1, 1.8.1.4, 2.3.1.12, 1.2.1.51), no gene assigned.

Taurine and hypotaurine metabolism
- Phosphate + Acetyl-CoA + H+ <=> CoA + Acetylphosphate in the cytosol. Acetyl-CoA:orthophosphate acetyltransferase (EC 2.3.1.8), no gene assigned.
- ADP + Acetylphosphate => ATP + Acetate + H+ in the cytosol. ATP:acetate phosphotransferase (EC 2.7.2.1, 2.7.2.15), no gene assigned.

superoxide radicals degradation
- 2 O2- => O2 + H2O2 in the cytosol. Superoxide:superoxide oxidoreductase (EC 1.15.1.1), no gene assigned.

glucose and glucose-1-phosphate degradation
- H2O + Glucose-1-phosphate => Phosphate + D-Glucose + H+ in the cytosol. D-Glucose-1-phosphate phosphohydrolase (EC 3.1.3.10), no gene assigned.

Synthesis and degradation of ketone bodies
- HMG-CoA <=> Acetyl-CoA + Acetoacetate in the cytosol. (S)-3-Hydroxy-3-methylglutaryl-CoA acetoacetate-lyase (EC 4.1.3.4), no gene assigned.
- Succinyl-CoA + Acetoacetate <=> Succinate + Acetoacetyl-CoA in the cytosol. Succinyl-CoA:3-oxo-acid CoA-transferase (EC 2.8.3.5), no gene assigned.

superpathway of chorismate metabolism
- H2O + GTP => Formate + H+ + 7,8-Dihydroneopterin 3'-triphosphate in the cytosol. GTP 7,8-8,9-dihydrolase (EC 3.5.4.16), no gene assigned.

S-methyl-5-thio-alpha-D-ribose 1-phosphate degradation II
- MTTL + O-Acetyl-L-homoserine => Acetate + L-Methionine + H+ in the cytosol. O-Acetyl-L-homoserine acetate-lyase (adding methanethiol) (EC 2.5.1.49, 4.2.99.10), no gene assigned.

beta-alanine biosynthesis II
- ATP + CoA + H+ + Propionate => PPi + AMP + Propionyl-CoA in the cytosol. Propanoate:CoA ligase (AMP-forming) (EC 6.2.1.17, 6.2.1.1), no gene assigned.

Carbon fixation in photosynthetic organisms
- D-fructose-6-phosphate + Glyceraldehyde3-phosphate <=> D-Xylulose5-phosphate + D-Erythrose4-phosphate in the cytosol. D-Fructose 6-phosphate:D-glyceraldehyde-3-phosphate glycolaldehyde (EC 2.2.1.1), no gene assigned.
- Sedoheptulose 1,7-bisphosphate <=> Glycerone-phosphate + D-Erythrose4-phosphate in the cytosol. Sedoheptulose 1,7-bisphosphate D-glyceraldehyde-3-phosphate-lyase (EC 4.1.2.13), no gene assigned.

Biotin metabolism
- PPi + Biotinyl-5-AMP => ATP + H+ + BIOT in the cytosol. Biotin:CoA ligase (AMP-forming) (EC 6.2.1.11, 6.3.4.9, 6.3.4.10, 6.3.4.11, 6.3.4.15), no gene assigned.
- Biotinyl-5-AMP + Apo-[carboxylase] => AMP + Holo-[carboxylase] in the cytosol. Biotinyl-5'-AMP:apo-[carboxylase] ligase (AMP-forming) (EC 6.3.4.9, 6.3.4.10, 6.3.4.11, 6.3.4.15), no gene assigned.

Fatty acid elongation
- CoA + 3-Oxohexanoyl-CoA => Acetyl-CoA + Butyryl-CoA in the cytosol. Acetyl-CoA:acetyl-CoA C-acetyltransferase (EC 2.3.1.9, 2.3.1.16), no gene assigned.

Inositol phosphate metabolism
- H2O + Inositol 1-phosphate => Phosphate + H+ + L-Inositol in the cytosol. myo-Inositol 1-phosphate phosphahydrolase (EC 3.1.3.25), no gene assigned.
- H2O + Inositol 4-phosphate => Phosphate + H+ + L-Inositol in the cytosol. myo-Inositol 4-phosphate phosphahydrolase (EC 3.1.3.25), no gene assigned.

Toluene degradation
- H2O + NAD + p-Hydroxybenzaldehyde => NADH + 2 H+ + 4-Hydroxybenzoate in the cytosol. 4-hydroxybenzaldehyde:NAD+ oxidoreductase (EC 1.2.1.28, 1.2.1.64, 1.2.1.67), no gene assigned.

Biosynthesis of siderophore group nonribosomal peptides
- NAD + 2,3-Dihydroxy-2,3-dihydrobenzoate => NADH + H+ + 2,3-Dihydroxybenzoate in the cytosol. 2,3-dihydro-2,3-dihydroxybenzoate:NAD+ oxidoreductase (EC 1.3.1.28), no gene assigned.

succinoglycan biosynthesis
- UDP-galactose + Undecaprenylphosphate <=> UMP + alpha-D-Galactosyl-diphosphoundecaprenol in the cytosol. UDP galactose:undecaprenyl-phosphate galactose phosphotransferase (EC 2.7.8.6), no gene assigned.

L-idonate degradation
- NADH + H+ + 5-Dehydrogluconate => NAD + GLCN in the cytosol. D-Gluconate:NAD+ 5-oxidoreductase (EC 1.1.1.69), no gene assigned.
- NADPH + H+ + 5-Dehydrogluconate => NADP + GLCN in the cytosol. D-Gluconate:NADP+ 5-oxidoreductase (EC 1.1.1.69), no gene assigned.

sedoheptulose bisphosphate bypass
- ATP + Sedoheptulose7-phosphate => ADP + Sedoheptulose 1,7-bisphosphate in the cytosol. ATP:Sedoheptulose 7-phosphate 1-phosphotransferase (EC 2.7.1.11), no gene assigned.

L-lysine biosynthesis I
- Pyruvate + L-Aspartate4-semialdehyde => 2 H2O + H+ + Dihydrodipicolinate in the cytosol. L-Aspartate-4-semialdehyde hydro-lyase (adding pyruvate and (EC 4.2.1.52), no gene assigned.

Cyanoamino acid metabolism
- H2O + (R)-Amygdalin => D-Glucose + (R)-Prunasin in the cytosol. amygdalin beta-glucosidase (EC 3.2.1.117), no gene assigned.
- H2O + (R)-Prunasin => D-Glucose + Mandelonitrile in the cytosol. (R)-Prunasin beta-D-glucohydrolase (EC 3.2.1.118), no gene assigned.

Polyketide sugar unit biosynthesis
- 2-Oxoglutarate + dTDP-4-amino-4,6-dideoxy-D-glucose => L-Glutamate + dTDP-4-oxo-6-deoxy-D-glucose in the cytosol. dTDP-4-amino-4,6-dideoxy-D-glucose:2-oxoglutarate aminotransferase (EC 2.6.1.33), no gene assigned.
- 2-Oxoglutarate + dTDP-3-amino-3,4,6-trideoxy-D-glucose => L-Glutamate + dTDP-3-oxo-4,6-dideoxy-D-glucose in the cytosol. rxn04288 (EC 2.6.1.-), no gene assigned.

D-Glutamine and D-glutamate metabolism
- ATP + L-Alanine + UDP-MurNAc => ADP + Phosphate + H+ + UDP-N-acetylmuramoyl-L-alanine in the cytosol. UDP-N-acetylmuramate:L-alanine ligase (ADP-forming) (EC 6.3.2.8), no gene assigned.
- ATP + D-Glutamate + UDP-N-acetylmuramoyl-L-alanine => ADP + Phosphate + H+ + UDP-N-acetylmuramoyl-L-alanyl-D-glutamate in the cytosol. UDP-N-acetylmuramoyl-L-alanine:D-glutamate ligase(ADP-forming) (EC 6.3.2.9), no gene assigned.

methylglyoxal degradation VI
- NADH + H+ + D-Lactaldehyde => NAD + (R)-1,2-Propanediol in the cytosol. (R)-Propane-1,2-diol:NAD+ oxidoreductase (EC 1.1.1.77), no gene assigned.

Tyrosine metabolism
- 4-Hydroxy-enol-phenylpyruvate => p-hydroxyphenylpyruvate in the cytosol. 3-(4-Hydroxyphenyl)pyruvate keto-enol-isomerase (EC 5.3.2.1), no gene assigned.
- NADH + H+ + 3,4-Dihydroxymandelaldehyde => NAD + 3,4-Dihydroxyphenylethyleneglycol in the cytosol. 3,4-Dihydroxyphenylethyleneglycol:NAD+ oxidoreductase (EC 1.1.1.1), no gene assigned.

superpathway of seleno-compound metabolism
- O-Acetyl-L-serine + Selenide <=> Acetate + H+ + Selenocysteine in the cytosol. O3-Acetyl-L-serine acetate-lyase (adding hydrogen sulfide) (EC 2.5.1.47), no gene assigned.

Caprolactam degradation
- H2O + 2-Oxepanone => H+ + 6-Hydroxyhexanoate in the cytosol. epsilon-Caprolactone lactonohydrolase (EC 3.1.1.17), no gene assigned.

enterobacterial common antigen biosynthesis
- 2-Oxoglutarate + dTDP-4-amino-4,6-dideoxy-D-galactose => L-Glutamate + dTDP-4-oxo-6-deoxy-D-glucose in the cytosol. dTDP-4-amino-4,6-dideoxy-D-galactose:2-oxoglutarate aminotransferase (EC 2.6.1.59, 2.6.1.33), no gene assigned.

lactose degradation II
- H2O + 3-Ketolactose => beta-D-Glucose + 3-Keto-beta-D-galactose in the cytosol. 3-Ketolactose galactohydrolase (EC 3.2.1.23), no gene assigned.

Phenylpropanoid biosynthesis
- H2O + beta-D-Glucosyl-2-coumarinate => D-Glucose + 2-Coumarinate in the cytosol. beta-D-Glucosyl-2-coumarinate glucohydrolase (EC 3.2.1.21), no gene assigned.
- S-Adenosyl-L-methionine + 5-Hydroxyferuloyl-CoA <=> S-Adenosyl-homocysteine + H+ + Sinapoyl-CoA in the cytosol. S-adenosyl-L-methionine:caffeoyl-CoA 3-O-methyltransferase (EC 2.1.1.104), no gene assigned.

Styrene degradation
- H2O + 2-Hydroxy-6-oxoocta-2,4,7-trienoate => H+ + Acrylate + Oxopent-4-enoate in the cytosol. 2-Hydroxy-6-oxoocta-2,4,7-trienoate formylhydrolase (EC 3.7.1.9), no gene assigned.

Atrazine degradation
- H2O + Biuret => NH3 + Allophanate in the cytosol. biuret amidohydrolase (EC 3.5.1.84), no gene assigned.

poly(ribitol phosphate) wall teichoic acid biosynthesis I (B. subtilis)
- UDP-N-acetyl-D-mannosamine + Undecaprenyl diphospho N-acetyl-glucosamine <=> UDP + N-Acetyl-beta-D-mannosaminyl-1,4-N-acetyl-D- glucosaminyldiphosphoundecaprenol in the cytosol. UDP-N-acetyl-D-mannosamine:N-acetyl-beta-D- (EC 2.4.1.187), no gene assigned.

Butirosin and neomycin biosynthesis
- NADH + FMN + H+ => NAD + FMNH2 in the cytosol. FMNH2:NAD+ oxidoreductase (EC 1.5.1.29), no gene assigned.
- NADPH + FMN + H+ => NADP + FMNH2 in the cytosol. FMNH2:NADP+ oxidoreductase (EC 1.5.1.29), no gene assigned.

Xylene degradation
- H2O + 2-Hydroxy-5-methyl-cis,cis-muconic semialdehyde => Formate + H+ + 2-Hydroxy-cis-hex-2,4-dienoate in the cytosol. 2-Hydroxy-5-methyl-cis,cis-muconic-semialdehyde formylhydrolase (EC 3.7.1.9), no gene assigned.

Biosynthesis of ansamycins
- ribose-5-phosphate + Aminofructose 6-phosphate => Sedoheptulose7-phosphate + Iminoerythrose 4-phosphate in the cytosol. sedoheptulose-7-phosphate:D-glyceraldehyde-3-phosphate (EC 2.2.1.1), no gene assigned.

Biosynthesis of vancomycin group antibiotics
- H+ + Pyridoxamine phosphate + dTDP 1-ester with (6R)-5,6-dihydro-4-hydroxy-6-methyl-5-oxo-2H-pyran <=> Pyridoxal phosphate + dTDP-3-amino-2,3,6-trideoxy-D-threo-hexopyranos-4-ulose in the cytosol. rxn04480, no gene assigned.
- FMN + (S)-4-Hydroxymandelate => FMNH2 + 4-Hydroxybenzoylformate in the cytosol. rxn04482, no gene assigned.

Naphthalene degradation
- NADH + H+ + 1-Naphthaldehyde => NAD + 1-Naphthalenemethanol in the cytosol. alcohol:NAD+ oxidoreductase (EC 1.1.1.1), no gene assigned.
- NADH + H+ + 2-Naphthaldehyde => NAD + (2-Naphthyl)methanol in the cytosol. alcohol:NAD+ oxidoreductase (EC 1.1.1.1), no gene assigned.

colanic acid building blocks biosynthesis
- GDP-4-dehydro-D-rhamnose <=> GDP-4-keto-6-L-deoxygalactose in the cytosol. rxn04865 (EC 1.1.1.271), no gene assigned.

adenosylcobalamin biosynthesis II (aerobic)
- S-Adenosyl-homocysteine + H+ + Precorrin 2 => S-Adenosyl-L-methionine + Precorrin 1 in the cytosol. S-adenosyl-L-methionine:precorrin-1 C-methyltransferase (EC 2.1.1.107), no gene assigned.
- S-Adenosyl-homocysteine + H+ + Precorrin 1 => S-Adenosyl-L-methionine + UroporphyrinogenIII in the cytosol. S-adenosyl-L-methionine:uroporphyrinogen-III C-methyltransferase (EC 2.1.1.107), no gene assigned.

long-chain fatty acid activation
- ATP + CoA + H+ + Myristic acid => PPi + AMP + Myristoyl-CoA in the cytosol. fatty-acid--CoA ligase (tetradecanoate) (EC 6.2.1.3), no gene assigned.

N-Glycan biosynthesis
- GDP-mannose + Dolichyl phosphate <=> GDP + Dolichyl phosphate D-mannose in the cytosol. GDPmannose:dolichyl-phosphate O-beta-D-mannosyltransferase (EC 2.4.1.83), no gene assigned.

S-adenosyl-L-methionine cycle I
- S-Ribosylhomocysteine => Homocysteine + 4-5-dihydroxy-2-3-pentanedione in the cytosol. S-(5-deoxy-D-ribos-5-yl)-L-homocysteine homocysteine-lyase (EC 4.4.1.21), no gene assigned.

Salmonella enterica serotype O:4 O antigen biosynthesis (group B1)
- CDP-abequose + D-Mannosyl-L-rhamnosyl-D-galactose-1-diphospholipid <=> CDP + D-Abequosyl-D-mannosyl-rhamnosyl-D-galactose-1-diphospholipid in the cytosol. CDPabequose:D-mannosyl-L-rhamnosyl-D-galactose-1-diphospholipid (EC 2.4.1.60), no gene assigned.

Glycosphingolipid biosynthesis - ganglio series
- H2O + GM2 => N-Acetyl-D-chondrosamine + GM3 in the cytosol. N-Acetyl-D-galactosaminyl-(N-acetylneuraminyl)-D-galactosyl-D- (EC 3.2.1.52), no gene assigned.

arsenate detoxification I (glutaredoxin)
- S-Adenosyl-L-methionine + Methylarsonite <=> S-Adenosyl-homocysteine + 2 H+ + Cacodylate in the cytosol. S-adenosyl-L-methionine:methylarsonite As-methyltransferase (EC 2.1.1.137), no gene assigned.

Penicillin and cephalosporin biosynthesis
- H2O + Penam => H+ + Penicilloic acid in the cytosol. Penicillin hydrolase (EC 3.5.2.6), no gene assigned.

UREA CYCLE
- 2 ATP + NH3 + H2CO3 => 2 ADP + Phosphate + H+ + Carbamoylphosphate in the cytosol. rxn07456 (EC 6.3.5.5), no gene assigned.

vancomycin resistance I
- H2O + Ala-Ala <=> 2 D-Alanine in the cytosol. D-Ala-D-Ala dipeptidase (EC 3.4.13.22, 3.4.17.14), no gene assigned.

Ascorbate and aldarate metabolism
- L-Ascorbate + H+ + Protein N-pros-phosphohistidine => Protein histidine + L-Ascorbate 6-phosphate in the cytosol. rxn07486 (EC 2.7.1.69), no gene assigned.
- H2O + L-Galactose 1-phosphate => Phosphate + H+ + L-Galactose in the cytosol. rxn07489 (EC 3.1.3.-), no gene assigned.

Biosynthesis of unsaturated fatty acids
- NADPH + H+ + 3-Oxostearoyl-CoA => NADP + 3-Hydroxystearoyl-CoA in the cytosol. rxn07573 (EC 1.1.1.-), no gene assigned.

superpathway of fatty acid biosynthesis II (plant)
- NADH + H+ + (2E)-Hexadecenoyl-[acp] => NAD + Palmitoyl-ACP in the cytosol. enoyl-[acyl-carrier-protein] reductase (NADH) (n-C16:0) (EC 1.3.1.9), no gene assigned.
- H2O + Palmitoyl-ACP => H+ + Palmitate + ACP in the cytosol. fatty-acyl-ACP hydrolase (EC 3.1.2.14), no gene assigned.

palmitate biosynthesis I (animals and fungi)
- NADPH + H+ + (2E)-Hexadecenoyl-[acp] => NADP + Palmitoyl-ACP in the cytosol. enoyl-[acyl-carrier-protein] reductase (NADPH) (n-C16:0) (EC 1.3.1.10), no gene assigned.

superpathway of branched chain amino acid biosynthesis
- NADPH + H+ + 2-Aceto-2-hydroxybutanoate => NADP + 2,3-Dihydroxy-3-methylvalerate in the cytosol. ketol-acid reductoisomerase (2-Acetolactate) (EC 1.1.1.86), no gene assigned.

spermine and spermidine degradation I
- Acetyl-CoA + Spermidine => CoA + H+ + N1-Acetylspermidine in the cytosol. Spermidine acetyltransferase (EC 2.3.1.57), no gene assigned.

superpathway of phospholipid biosynthesis I (bacteria)
- Glycerol-3-phosphate + strcoa => CoA + 1-octadecanoyl-sn-glycerol 3-phosphate in the cytosol. stearoyl-glycerol-3-phosphate O-acyltransferase (EC 2.3.1.15), no gene assigned.

1,5-anhydrofructose degradation
- NADPH + H+ + 1,5-Anhydro-D-fructose => NADP + 1,5-Anhydro-D-mannitol in the cytosol. 1,5-anhydro-D-mannitol:NADP+ oxidoreductase (EC 1.1.1.292), no gene assigned.

Drug metabolism - cytochrome P450
- GSH + Aldophosphamide <=> H2O + 4-Glutathionyl cyclophosphamide in the cytosol. aldophosphamide:glutathione R-transferase (EC 2.5.1.18), no gene assigned.

Fluorobenzoate degradation
- GSH + R-CN <=> H+ + HCN + R-S-Glutathione in the cytosol. Glutathione S-transferase (EC 2.5.1.18), no gene assigned.

sulfide oxidation III (persulfide dioxygenase)
- H2O + O2 + S-Sulfanylglutathione => GSH + Sulfite in the cytosol. S-sulfanylglutathione:oxygen oxidoreductase (EC 1.13.11.18), no gene assigned.

Limonene and pinene degradation
- H2O + (4S,7R)-4-Isopropenyl-7-methyl-2-oxo-oxepanone => (3S)-6-Hydroxy-3-isopropenyl-heptanoate in the cytosol. 4-isopropenyl-7-methyloxepan-2-one lactonohydrolase (EC 3.1.1.83), no gene assigned.

ATP biosynthesis
- ADP [cytosol] + Phosphate [cytosol] + 4 H+ [extracellularC] => H2O [cytosol] + ATP [cytosol] + 3 H+ [cytosol]. ATP synthase (four protons for one ATP) (periplasm) (EC 3.6.3.14, 7.1.2.2), no gene assigned.

L-leucine degradation I
- ADP + Phosphate + Isovaleryl-CoA => ATP + CoA + Isovaleric acid in the cytosol. 4-Methyl-2-oxopentanoate:NAD+ oxidoreductase (EC 1.2.1.25), no gene assigned.